Pathway: Inositol phosphate metabolism - Acinetobacter baumannii 1656-2
KEGG pathway abx00562
Organism: Acinetobacter baumannii 1656-2 (Prokaryotes > Bacteria > other Gammaproteobacteria > Acinetobacter)
Derived from the reference map by orthology, which does not show that the pathway is active here.
Class: Metabolism > Carbohydrate metabolism

Reactions:
1D-myo-Inositol 3-phosphate => myo-Inositol. 1D-myo-Inositol 3-phosphate + H2O <=> myo-Inositol + Orthophosphate (R01187, EC 3.1.3.25). Catalysed by myo-inositol-1(or 4)-monophosphatase: ABK1_3354.
1-Phosphatidyl-D-myo-inositol => Inositol 1-phosphate. 1-Phosphatidyl-D-myo-inositol + H2O <=> Inositol 1-phosphate + 1,2-Diacyl-sn-glycerol (R03332, EC 3.1.4.3). Catalysed by phospholipase C: ABK1_1487, ABK1_0075.
Inositol 1-phosphate => myo-Inositol. Inositol 1-phosphate + H2O <=> myo-Inositol + Orthophosphate (R01185, EC 3.1.3.25). Catalysed by myo-inositol-1(or 4)-monophosphatase: ABK1_3354.
3-Oxopropanoate => Acetyl-CoA. 3-Oxopropanoate + CoA + NAD+ <=> Acetyl-CoA + CO2 + NADH + H+ (R00705, EC 1.2.1.18, 1.2.1.27). Catalysed by malonate-semialdehyde dehydrogenase (acetylating) / methylmalonate-semialdehyde dehydrogenase: ABK1_0135, ABK1_1249, ABK1_2739.
3-Oxopropanoate => Acetyl-CoA. 3-Oxopropanoate + CoA + NADP+ <=> Acetyl-CoA + CO2 + NADPH + H+ (R00706, EC 1.2.1.18). Catalysed by malonate-semialdehyde dehydrogenase (acetylating) / methylmalonate-semialdehyde dehydrogenase: ABK1_0135, ABK1_1249, ABK1_2739.
Glycerone phosphate => D-Glyceraldehyde 3-phosphate. D-Glyceraldehyde 3-phosphate <=> Glycerone phosphate (R01015, EC 5.3.1.1). Catalysed by triosephosphate isomerase (TIM): ABK1_0373.
myo-Inositol 4-phosphate => myo-Inositol. myo-Inositol 4-phosphate + H2O <=> myo-Inositol + Orthophosphate (R01186, EC 3.1.3.25). Catalysed by myo-inositol-1(or 4)-monophosphatase: ABK1_3354.
